# C5-Branched dibasic acid metabolism - Brevundimonas sp. SGAir0440
KEGG pathway brev00660
Organism: Brevundimonas sp. SGAir0440 (Prokaryotes > Bacteria > Alphaproteobacteria > Brevundimonas)
The steps and any description are KEGG's general ones. This genome's genes are matched to them by orthology.
Class: Metabolism > Carbohydrate metabolism

[Isoleucine biosynthesis, pyruvate => 2-oxobutanoate (module M00535, partly present)]
1. Pyruvate => (R)-2-Methylmalate. Reaction R07399. No gene is listed for this step.
2. (R)-2-Methylmalate <=> 2-Methylmaleate. (R)-2-Methylmalate <=> 2-Methylmaleate + H2O (R03896, EC 4.2.1.35). Catalysed by 3-isopropylmalate/(R)-2-methylmalate dehydratase large subunit: leuC (E7T10_05800); 3-isopropylmalate/(R)-2-methylmalate dehydratase small subunit: leuD (E7T10_05805).
3. 2-Methylmaleate <=> D-erythro-3-Methylmalate. 2-Methylmaleate + H2O <=> D-erythro-3-Methylmalate (R03898, EC 4.2.1.35). Catalysed by 3-isopropylmalate/(R)-2-methylmalate dehydratase large subunit: leuC; 3-isopropylmalate/(R)-2-methylmalate dehydratase small subunit: leuD.
4. D-erythro-3-Methylmalate <=> 2-Oxobutanoate. 2-Oxobutanoate + CO2 + NADH + H+ <=> D-erythro-3-Methylmalate + NAD+ (R00994, EC 1.1.1.85). Catalysed by 3-isopropylmalate dehydrogenase: leuB (E7T10_05810).

[Further reactions]
- Pyruvate => (S)-2-Acetolactate. (S)-2-Acetolactate + CO2 <=> 2 Pyruvate (R00226, EC 2.2.1.6). Catalysed by acetolactate synthase I/II/III large subunit: E7T10_05785; acetolactate synthase II small subunit: E7T10_05790.
- Itaconate <=> Itaconyl-CoA. ATP + Itaconate + CoA <=> ADP + Orthophosphate + Itaconyl-CoA (R02404, EC 6.2.1.5). Catalysed by succinyl-CoA synthetase alpha subunit: sucD (E7T10_00905); succinyl-CoA synthetase beta subunit: sucC (E7T10_00910).
- Itaconyl-CoA <=> Itaconate. Succinyl-CoA + Itaconate <=> Succinate + Itaconyl-CoA (R02407, EC 2.8.3.-). Catalysed by itaconate CoA-transferase: E7T10_01105.
